agita_genomic (mishakula-group/Dechloromonas_agitata_GSM): suberin monomers biosynthesis
Organism: an organism or community that the file does not name
48 reactions and 2 genes.

reaction | equation | compartment | EC | gene rule | PMID
Icosanoyl-CoA hydrolase | H2O-c0 + Icosanoyl-CoA => 2 H+-c0 + CoA-c0 + Arachidic acid-c0 | cytosol | 3.1.2.2 | - | -
Butanoate:CoA ligase (AMP-forming) | ATP-c0 + CoA-c0 + Butyrate => PPi-c0 + H+-c0 + AMP-c0 + Butyryl-CoA-c0 | cytosol | 6.2.1.3 | NZ_KI912532_1_2278586_2280244 or NZ_KI912532_1_615450_613840 | -
fatty-acid--CoA ligase (Iso-C16:1) | ATP-c0 + CoA-c0 + Fatty acid (Iso-C16-c0 <=> PPi-c0 + H+-c0 + AMP-c0 + Iso-C16:1 CoA | cytosol | 6.2.1.3 | NZ_KI912532_1_2278586_2280244 or NZ_KI912532_1_615450_613840 | -
fatty-acid--CoA ligase (anteiso-C17:1) | ATP-c0 + CoA-c0 + Fatty acid (Anteiso-C17-c0 <=> PPi-c0 + H+-c0 + AMP-c0 + Anteiso-C17:1 CoA | cytosol | 6.2.1.3 | NZ_KI912532_1_2278586_2280244 or NZ_KI912532_1_615450_613840 | -
fatty-acid--CoA ligase (Iso-C17:1) | ATP-c0 + CoA-c0 + Fatty acid (Iso-C17-c0 <=> PPi-c0 + H+-c0 + AMP-c0 + Iso-C17:1 CoA | cytosol | 6.2.1.3 | NZ_KI912532_1_2278586_2280244 or NZ_KI912532_1_615450_613840 | -
Palmitate:CoA ligase (AMP-forming) | ATP-c0 + CoA-c0 + Palmitate-c0 => PPi-c0 + H+-c0 + AMP-c0 + Palmitoyl-CoA-c0 | cytosol | 6.2.1.3 | NZ_KI912532_1_2278586_2280244 or NZ_KI912532_1_615450_613840 | -
Palmitoyl-CoA hydrolase | H2O-c0 + Palmitoyl-CoA-c0 => H+-c0 + CoA-c0 + Palmitate-c0 | cytosol | 3.1.2.2 | - | -
Ferulate:CoA ligase (AMP-forming) | ATP-c0 + CoA-c0 + Ferulate-c0 => PPi-c0 + H+-c0 + AMP-c0 + Feruloyl-CoA-c0 | cytosol | 6.2.1.34 | - | -
FACOAL140(ISO) | ATP-c0 + CoA-c0 + fa1 => PPi-c0 + AMP-c0 + fa1coa | cytosol | 6.2.1.3 | NZ_KI912532_1_2278586_2280244 or NZ_KI912532_1_615450_613840 | -
FACOAL150(anteiso) | ATP-c0 + CoA-c0 + fa4 => PPi-c0 + AMP-c0 + fa4coa | cytosol | 6.2.1.3 | NZ_KI912532_1_2278586_2280244 or NZ_KI912532_1_615450_613840 | -
FACOAL150(ISO) | ATP-c0 + CoA-c0 + fa3 => PPi-c0 + AMP-c0 + fa3coa | cytosol | 6.2.1.3 | NZ_KI912532_1_2278586_2280244 or NZ_KI912532_1_615450_613840 | -
FACOAL160(ISO) | ATP-c0 + CoA-c0 + fa6 => PPi-c0 + AMP-c0 + fa6coa | cytosol | 6.2.1.3 | NZ_KI912532_1_2278586_2280244 or NZ_KI912532_1_615450_613840 | -
FACOAL170(anteiso) | ATP-c0 + CoA-c0 + fa12 => PPi-c0 + AMP-c0 + fa12coa | cytosol | 6.2.1.3 | NZ_KI912532_1_2278586_2280244 or NZ_KI912532_1_615450_613840 | -
FACOAL170(ISO) | ATP-c0 + CoA-c0 + fa11 => PPi-c0 + AMP-c0 + fa11coa | cytosol | 6.2.1.3 | NZ_KI912532_1_2278586_2280244 or NZ_KI912532_1_615450_613840 | -
acyl-coenzyme A ligase | ATP-c0 + CoA-c0 + Myristic acid => PPi-c0 + H+-c0 + AMP-c0 + Myristoyl-CoA-c0 | cytosol | 6.2.1.3 | NZ_KI912532_1_2278586_2280244 or NZ_KI912532_1_615450_613840 | -
myristoyl-CoA hydrolase | H2O-c0 + Myristoyl-CoA-c0 => H+-c0 + CoA-c0 + Myristic acid | cytosol | 3.1.2.2 | - | -
fatty-acid-CoA ligase (decanoate transport via vectoral Co-A coupling) | ATP-c0 [cytosol] + CoA-c0 [cytosol] + H+-e0 [extracellular] + Decanoate [extracellular] => PPi-c0 [cytosol] + 2 H+-c0 [cytosol] + AMP-c0 [cytosol] + Decanoyl-CoA-c0 [cytosol] | several | 6.2.1.3 | NZ_KI912532_1_2278586_2280244 or NZ_KI912532_1_615450_613840 | -
decanoyl-CoA hydrolase | H2O-c0 + Decanoyl-CoA-c0 => H+-c0 + CoA-c0 + Decanoate | cytosol | 3.1.2.2 | - | -
fatty-acid-CoA ligase (dodecanoate transport via vectoral Co-A coupling) | ATP-c0 [cytosol] + CoA-c0 [cytosol] + H+-e0 [extracellular] + ddca [extracellular] => PPi-c0 [cytosol] + 2 H+-c0 [cytosol] + AMP-c0 [cytosol] + Lauroyl-CoA-c0 [cytosol] | several | 6.2.1.3 | NZ_KI912532_1_2278586_2280244 or NZ_KI912532_1_615450_613840 | -
lauroyl-CoA hydrolase | H2O-c0 + Lauroyl-CoA-c0 => H+-c0 + CoA-c0 + ddca | cytosol | 3.1.2.2 | - | -
fatty-acid-CoA ligase (tetradecanoate transport via vectoral Co-A coupling) | ATP-c0 [cytosol] + CoA-c0 [cytosol] + H+-e0 [extracellular] + Myristic acid [extracellular] => PPi-c0 [cytosol] + 2 H+-c0 [cytosol] + AMP-c0 [cytosol] + Myristoyl-CoA-c0 [cytosol] | several | 6.2.1.3 | NZ_KI912532_1_2278586_2280244 or NZ_KI912532_1_615450_613840 | -
fatty-acid-CoA ligase (tetradecenoate transport via vectoral Co-A coupling) | ATP-c0 [cytosol] + CoA-c0 [cytosol] + H+-e0 [extracellular] + tetradecenoate [extracellular] => PPi-c0 [cytosol] + H+-c0 [cytosol] + AMP-c0 [cytosol] + Tetradecenoyl-CoA [cytosol] | several | 6.2.1.3 | NZ_KI912532_1_2278586_2280244 or NZ_KI912532_1_615450_613840 | -
fatty-acid-CoA ligase (hexadecanoate transport via vectoral Co-A coupling) | ATP-c0 [cytosol] + CoA-c0 [cytosol] + H+-e0 [extracellular] + Palmitate-e0 [extracellular] => PPi-c0 [cytosol] + 2 H+-c0 [cytosol] + AMP-c0 [cytosol] + Palmitoyl-CoA-c0 [cytosol] | several | 6.2.1.3 | NZ_KI912532_1_2278586_2280244 or NZ_KI912532_1_615450_613840 | -
fatty-acid-CoA ligase (hexadecenoate transport via vectoral Co-A coupling) | ATP-c0 [cytosol] + CoA-c0 [cytosol] + H+-e0 [extracellular] + hexadecenoate [extracellular] => PPi-c0 [cytosol] + H+-c0 [cytosol] + AMP-c0 [cytosol] + Hexadecenoyl-CoA [cytosol] | several | 6.2.1.3 | NZ_KI912532_1_2278586_2280244 or NZ_KI912532_1_615450_613840 | -
fatty-acid-CoA ligase (octadecanoate transport via vectoral Co-A coupling) | ATP-c0 [cytosol] + CoA-c0 [cytosol] + H+-e0 [extracellular] + ocdca-e0 [extracellular] => PPi-c0 [cytosol] + 2 H+-c0 [cytosol] + AMP-c0 [cytosol] + strcoa-c0 [cytosol] | several | 6.2.1.3 | NZ_KI912532_1_2278586_2280244 or NZ_KI912532_1_615450_613840 | -
Stearoyl-CoA hydrolase | H2O-c0 + strcoa-c0 => H+-c0 + CoA-c0 + ocdca-c0 | cytosol | 3.1.2.2 | - | -
fatty-acid-CoA ligase (octadecenoate transport via vectoral Co-A coupling) | ATP-c0 [cytosol] + CoA-c0 [cytosol] + H+-e0 [extracellular] + octadecenoate [extracellular] => PPi-c0 [cytosol] + H+-c0 [cytosol] + AMP-c0 [cytosol] + Octadecenoyl-CoA [cytosol] | several | 6.2.1.3 | NZ_KI912532_1_2278586_2280244 or NZ_KI912532_1_615450_613840 | -
fatty-acid-CoA ligase (hexanoate transport via vectoral Co-A coupling) | ATP-c0 [cytosol] + CoA-c0 [cytosol] + H+-e0 [extracellular] + Hexanoate-e0 [extracellular] => PPi-c0 [cytosol] + 2 H+-c0 [cytosol] + AMP-c0 [cytosol] + Hexanoyl-CoA [cytosol] | several | 6.2.1.3 | NZ_KI912532_1_2278586_2280244 or NZ_KI912532_1_615450_613840 | -
fatty-acid-CoA ligase (octanoate transport via vectoral Co-A coupling) | ATP-c0 [cytosol] + CoA-c0 [cytosol] + H+-e0 [extracellular] + octanoate-e0 [extracellular] => PPi-c0 [cytosol] + 2 H+-c0 [cytosol] + AMP-c0 [cytosol] + Octanoyl-CoA-c0 [cytosol] | several | 6.2.1.3 | NZ_KI912532_1_2278586_2280244 or NZ_KI912532_1_615450_613840 | -
octanoyl-CoA ligase | ATP-c0 + CoA-c0 + octanoate-c0 => PPi-c0 + H+-c0 + AMP-c0 + Octanoyl-CoA-c0 | cytosol | 6.2.1.3 | NZ_KI912532_1_2278586_2280244 or NZ_KI912532_1_615450_613840 | -
fatty-acid--CoA ligase (octadecynoate) | ATP-c0 + CoA-c0 + octadecynoate => PPi-c0 + AMP-c0 + Octadecynoyl-CoA | cytosol | 6.2.1.3 | NZ_KI912532_1_2278586_2280244 or NZ_KI912532_1_615450_613840 | -
acyl-coenzyme A ligase | ATP-c0 + CoA-c0 + ocdca-c0 => PPi-c0 + H+-c0 + AMP-c0 + strcoa-c0 | cytosol | 6.2.1.3 | NZ_KI912532_1_2278586_2280244 or NZ_KI912532_1_615450_613840 | -
acyl-coenzyme A ligase | ATP-c0 + CoA-c0 + ddca => PPi-c0 + H+-c0 + AMP-c0 + Lauroyl-CoA-c0 | cytosol | 6.2.1.3 | NZ_KI912532_1_2278586_2280244 or NZ_KI912532_1_615450_613840 | -
fatty-acid--CoA ligase (decanoate), peroxisomal | ATP-c0 + CoA-c0 + Decanoate => PPi-c0 + H+-c0 + AMP-c0 + Decanoyl-CoA-c0 | cytosol | 6.2.1.3 | NZ_KI912532_1_2278586_2280244 or NZ_KI912532_1_615450_613840 | -
fatty-acid--CoA ligase (Iso-C14:0) | ATP-c0 + CoA-c0 + fa1 => PPi-c0 + AMP-c0 + Iso-C14:0 CoA | cytosol | 6.2.1.3 | NZ_KI912532_1_2278586_2280244 or NZ_KI912532_1_615450_613840 | -
fatty-acid--CoA ligase (anteiso-C15:0) | ATP-c0 + CoA-c0 + fa4 => PPi-c0 + AMP-c0 + Anteiso-C15:0 CoA | cytosol | 6.2.1.3 | NZ_KI912532_1_2278586_2280244 or NZ_KI912532_1_615450_613840 | -
fatty-acid--CoA ligase (Iso-C15:0) | ATP-c0 + CoA-c0 + fa3 => PPi-c0 + AMP-c0 + Iso-C15:0 CoA | cytosol | 6.2.1.3 | NZ_KI912532_1_2278586_2280244 or NZ_KI912532_1_615450_613840 | -
fatty-acid--CoA ligase (Iso-C16:0) | ATP-c0 + CoA-c0 + fa6 => PPi-c0 + AMP-c0 + Iso-C16:0 CoA | cytosol | 6.2.1.3 | NZ_KI912532_1_2278586_2280244 or NZ_KI912532_1_615450_613840 | -
fatty-acid--CoA ligase (Iso-C17:0) | ATP-c0 + CoA-c0 + fa11 => PPi-c0 + AMP-c0 + Iso-C17:0 CoA | cytosol | 6.2.1.3 | NZ_KI912532_1_2278586_2280244 or NZ_KI912532_1_615450_613840 | -
acyl coa transferase (c18:1(c9)) | ATP-c0 + CoA-c0 + Oleate-c0 => PPi-c0 + H+-c0 + AMP-c0 + cis-octadec-9-enoyl-coa | cytosol | 6.2.1.3 | NZ_KI912532_1_2278586_2280244 or NZ_KI912532_1_615450_613840 | -
Oleoyl-CoA hydrolase | H2O-c0 + Oleoyl-CoA-c0 => H+-c0 + CoA-c0 + Oleate-c0 | cytosol | 3.1.2.2 | - | -
Linoleoyl-CoA hydrolase | H2O-c0 + Linoleoyl-CoA-c0 => 2 H+-c0 + CoA-c0 + Linoleate-c0 | cytosol | 3.1.2.2 | - | -
R08178 | H2O-c0 + alpha-Linolenoyl-CoA-c0 => 2 H+-c0 + CoA-c0 + Linolenate-c0 | cytosol | 3.1.2.2 | - | -
rxn11714 | H2O-c0 + (5Z,8Z,11Z,14Z,17Z)-Icosapentaenoyl-CoA => 2 H+-c0 + CoA-c0 + Eicosapentaenoic acid | cytosol | 3.1.2.2 | - | -
rxn11715 | H2O-c0 + (4Z,7Z,10Z,13Z,16Z,19Z)-Docosahexaenoyl-CoA => 2 H+-c0 + CoA-c0 + Docosahexaenoic acid | cytosol | 3.1.2.2 | - | -
rxn11716 | H2O-c0 + gamma-Linolenoyl-CoA => 2 H+-c0 + CoA-c0 + Gamolenic acid | cytosol | 3.1.2.2 | - | -
rxn11717 | H2O-c0 + 8,11,14-Icosatrienoyl-CoA => 2 H+-c0 + CoA-c0 + 8,11,14-Icosatrienoate-c0 | cytosol | 3.1.2.2 | - | -
rxn11718 | H2O-c0 + Arachidonyl-CoA => 2 H+-c0 + CoA-c0 + Arachidonate | cytosol | 3.1.2.2 | - | -

Genes: NZ_KI912532_1_2278586_2280244, NZ_KI912532_1_615450_613840